L-threonine degradation III (to methylglyoxal) in an organism or community that the file does not name
Subsystem of ER (cumbof/muODE), a genome-scale metabolic model of an organism or community that the file does not name. It holds 5 reactions and 3 genes.

1. L-Threonine:NAD+ oxidoreductase, EC 1.1.1.103
   NAD + L-Threonine → H+ + NADH + L-2-Amino-acetoacetate  (cytosol)
   Genes: CP001107_1_86 or CP001107_1_946

2. Tyramine:oxygen oxidoreductase(deaminating)(flavin-containing), EC 1.4.3.4
   H2O + O2 + Tyramine → NH3 + H2O2 + 4-Hydroxyphenylacetaldehyde  (cytosol)
   Genes: CP001107_1_2442

3. Aminoacetone:oxygen oxidoreductase(deaminating)(flavin-containing), EC 1.4.3.4
   H2O + O2 + Aminoacetone → NH3 + H2O2 + 2-Oxopropanal  (cytosol)
   Genes: CP001107_1_2442

4. Phenethylamine:oxygen oxidoreductase (deaminating), EC 1.4.3.4
   H2O + O2 + Phenethylamine → NH3 + H2O2 + alpha-Tolualdehyde  (cytosol)
   Genes: CP001107_1_2442

5. 4-(2-Aminoethyl)-1,2-benzenediol:oxygen oxidoreductase(deaminating)(flavin-containing), EC 1.4.3.4
   H2O + O2 + Dopamine → NH3 + H2O2 + Protocatechuatealdehyde  (cytosol)
   Genes: CP001107_1_2442

Genes: CP001107_1_86, CP001107_1_946, CP001107_1_2442